Purine metabolism in Acinetobacter baumannii strain 470.2931
Subsystem of iCN718 strain model 470.2931, a genome-scale metabolic model of Acinetobacter baumannii strain 470.2931. It holds 41 reactions and 27 genes.

1. 5'-nucleotidase (AMP), EC 3.1.3.5
   AMP C10H12N5O7P + H2O => Adenosine + Phosphate  (cytosol)
   Genes: ABAYE1047 or ABAYE1886

2. Adenosine deaminase, EC 3.5.4.4
   Adenosine + H2O + H+ => Inosine + Ammonium  (cytosol)
   Genes: ABAYE2601 or ABAYE3101

3. 5'-nucleotidase (dAMP), EC 3.1.3.5, 3.1.3.89
   DAMP C10H12N5O6P + H2O <=> Deoxyadenosine + Phosphate  (cytosol)
   Genes: ABAYE1047 or ABAYE1886

4. Deoxyadenosine deaminase, EC 3.5.4.4
   Deoxyadenosine + H2O + H+ <=> Deoxyinosine + Ammonium  (cytosol)
   Genes: ABAYE2601 or ABAYE3101

5. Nucleoside diphosphate kinase  ATPIDP, EC 2.7.4.6
   ATP C10H12N5O13P3 + IDP C10H11N4O11P2 <=> ADP C10H12N5O10P2 + ITP C10H11N4O14P3  (cytosol)
   Genes: ABAYE3267

6. Nucleoside triphosphate pyrophosphorylase (itp), EC 3.6.1.-, 3.6.1.8, 3.6.1.9
   H2O + ITP C10H11N4O14P3 => H+ + IMP + Diphosphate  (cytosol)
   Genes: ABAYE3179

7. 5'-nucleotidase (IMP), EC 3.1.3.5, 3.1.3.99
   H2O + IMP => Inosine + Phosphate  (cytosol)
   Genes: ABAYE1047 or ABAYE1886

8. Nucleoside-diphosphate kinase (ATP dIDP), EC 2.7.4.6
   ATP C10H12N5O13P3 + DIDP; 2'-deoxyinosine-5'-diphosphate(3-) <=> ADP C10H12N5O10P2 + DITP(4-)  (cytosol)
   Genes: ABAYE3267

9. Nucleoside triphosphate pyrophosphorylase (ditp), EC 3.6.1.-, 3.6.1.66
   DITP(4-) + H2O => DIMP C10H12N4O7P + H+ + Diphosphate  (cytosol)
   Genes: ABAYE3179

10. GTP diphosphokinase, EC 2.7.6.5
   ATP C10H12N5O13P3 + GTP C10H12N5O14P3 => AMP C10H12N5O7P + Guanosine 3'-diphosphate 5'-triphosphate + H+  (cytosol)
   Genes: ABAYE3181

11. Guanosine-3',5'-bis(diphosphate) 3'-diphosphatase, EC 3.1.7.2
   H2O + Guanosine 3',5'-bis(diphosphate) <=> GDP C10H12N5O11P2 + Diphosphate  (cytosol)
   Genes: ABAYE0310

12. Adenylate kinase, EC 2.7.4.3
   AMP C10H12N5O7P + ATP C10H12N5O13P3 <=> 2 ADP C10H12N5O10P2  (cytosol)
   Genes: ABAYE2767

13. Ribonucleoside-diphosphate reductase (ADP), EC 1.17.4.1
   ADP C10H12N5O10P2 + Reduced thioredoxin => DADP C10H12N5O9P2 + H2O + Oxidized thioredoxin  (cytosol)
   Genes: ABAYE3065 and ABAYE3067

14. Nucleoside-diphosphate kinase (ATP:dADP), EC 2.7.4.6
   ATP C10H12N5O13P3 + DADP C10H12N5O9P2 <=> ADP C10H12N5O10P2 + DATP C10H12N5O12P3  (cytosol)
   Genes: ABAYE3267

15. Guanylate kinase  GMPdATP, EC 2.7.4.8
   DATP C10H12N5O12P3 + GMP C10H12N5O8P <=> DADP C10H12N5O9P2 + GDP C10H12N5O11P2  (cytosol)
   Genes: ABAYE0312

16. Deoxyadenylate kinase, EC 2.7.4.11, 2.7.4.13, 2.7.4.3
   ATP C10H12N5O13P3 + DAMP C10H12N5O6P <=> ADP C10H12N5O10P2 + DADP C10H12N5O9P2  (cytosol)
   Genes: ABAYE2767

17. Nucleoside-diphosphate kinase (ATP:GDP), EC 2.7.4.6
   ATP C10H12N5O13P3 + GDP C10H12N5O11P2 <=> ADP C10H12N5O10P2 + GTP C10H12N5O14P3  (cytosol)
   Genes: ABAYE3267

18. Ribonucleoside-diphosphate reductase (GDP), EC 1.17.4.1
   GDP C10H12N5O11P2 + Reduced thioredoxin => DGDP C10H12N5O10P2 + H2O + Oxidized thioredoxin  (cytosol)
   Genes: ABAYE3065 and ABAYE3067

19. Deoxyguanylate kinase (dGMP:ATP), EC 2.7.4.12, 2.7.4.13, 2.7.4.8
   ATP C10H12N5O13P3 + DGMP C10H12N5O7P <=> ADP C10H12N5O10P2 + DGDP C10H12N5O10P2  (cytosol)
   Genes: ABAYE0312

20. Nucleoside-diphosphate kinase (ATP:dGDP), EC 2.7.4.6
   ATP C10H12N5O13P3 + DGDP C10H12N5O10P2 <=> ADP C10H12N5O10P2 + DGTP C10H12N5O13P3  (cytosol)
   Genes: ABAYE3267

21. Nucleoside triphosphate tripolyhydrolase, EC 3.1.5.1
   DGTP C10H12N5O13P3 + H2O => Deoxyguanosine + Inorganic triphosphate  (cytosol)
   Genes: ABAYE0911

22. 5'-nucleotidase (dGMP), EC 3.1.3.5, 3.1.3.89
   DGMP C10H12N5O7P + H2O <=> Deoxyguanosine + Phosphate  (cytosol)
   Genes: ABAYE1047 or ABAYE1886

23. Nucleoside triphosphate pyrophosphorylase (dgtp), EC 3.6.1.-, 3.6.1.19, 3.6.1.9
   DGTP C10H12N5O13P3 + H2O => DGMP C10H12N5O7P + H+ + Diphosphate  (cytosol)
   Genes: ABAYE3179

24. ADPribose diphosphatase, EC 3.6.1.13
   ADPribose C15H21N5O14P2 + H2O => AMP C10H12N5O7P + 2 H+ + Alpha-D-Ribose 5-phosphate  (cytosol)
   Genes: ABAYE3519

25. Phosphoribosylpyrophosphate synthetase, EC 2.7.6.1
   ATP C10H12N5O13P3 + Alpha-D-Ribose 5-phosphate <=> AMP C10H12N5O7P + H+ + 5-Phospho-alpha-D-ribose 1-diphosphate  (cytosol)
   Genes: ABAYE1789 or ABAYE2981

26. Hypoxanthine phosphoribosyltransferase (Hypoxanthine), EC 2.4.2.8
   Hypoxanthine + 5-Phospho-alpha-D-ribose 1-diphosphate => IMP + Diphosphate  (cytosol)
   Genes: ABAYE3887

27. Xanthine phosphoribosyltransferase, EC 2.4.2.22, 2.4.2.8
   5-Phospho-alpha-D-ribose 1-diphosphate + Xanthine => Diphosphate + Xanthosine 5'-phosphate  (cytosol)
   Genes: ABAYE3887

28. 5'-nucleotidase (XMP), EC 3.1.3.5
   H2O + Xanthosine 5'-phosphate => Phosphate + Xanthosine  (cytosol)
   Genes: ABAYE1047 or ABAYE1886

29. Adenine phosphoribosyltransferase, EC 2.4.2.7, 2.4.2.8
   Adenine + 5-Phospho-alpha-D-ribose 1-diphosphate <=> AMP C10H12N5O7P + Diphosphate  (cytosol)
   Genes: ABAYE3887

30. Ap4A hydrolase, EC 3.6.1.41
   P1,P4-Bis(5'-adenosyl) tetraphosphate + H2O => 2 ADP C10H12N5O10P2 + 2 H+  (cytosol)
   Genes: ABAYE0491

31. Hypoxanthine dehydrogenase, EC 1.17.1.4
   H2O + Hypoxanthine + Nicotinamide adenine dinucleotide <=> H+ + Nicotinamide adenine dinucleotide - reduced + Xanthine  (cytosol)
   Genes: ABAYE1114 and ABAYE1115

32. Xanthine dehydrogenase, EC 1.17.1.4
   H2O + Nicotinamide adenine dinucleotide + Xanthine <=> H+ + Nicotinamide adenine dinucleotide - reduced + Urate C5H4N4O3  (cytosol)
   Genes: ABAYE1114 and ABAYE1115

33. Guanine deaminase, EC 3.5.4.3
   Guanine + H2O + H+ <=> Ammonium + Xanthine  (cytosol)
   Genes: ABAYE2396 or ABAYE3885

34. Polyphosphate phosphohydrolase
   Guanosine 3,5-bis(diphosphate) + H+ + Phosphate => Guanosine 3'-diphosphate 5'-triphosphate + H2O  (cytosol)
   Genes: ABAYE3154

35. Nucleoside triphosphate pyrophosphorylase (gtp), EC 3.6.1.-, 3.6.1.8, 3.6.1.9
   GTP C10H12N5O14P3 + H2O => GMP C10H12N5O8P + H+ + Diphosphate  (cytosol)
   Genes: ABAYE3179

36. 5'-nucleotidase (GMP), EC 3.1.3.5
   GMP C10H12N5O8P + H2O => Guanosine + Phosphate  (cytosol)
   Genes: ABAYE1047 or ABAYE1886

37. Nucleoside triphosphate pyrophosphorylase (xtp), EC 3.6.1.-, 3.6.1.66
   H2O + XTP => H+ + Diphosphate + Xanthosine 5'-phosphate  (cytosol)
   Genes: ABAYE3179

38. Phosphoribosylaminoimidazole carboxylase, EC 4.1.1.21
   5-amino-1-(5-phospho-D-ribosyl)imidazole + CO2 <=> 5-amino-1-(5-phospho-D-ribosyl)imidazole-4-carboxylate + H+  (cytosol)
   Genes: ABAYE1027

39. ATPB
   ATP C10H12N5O13P3 => ADP C10H12N5O10P2 + Phosphate  (cytosol)
   Genes: ABAYE3296

40. ATAH_1
   Allantoate + H2O + H+ <=> (-)-Ureidoglycolate + Urea CH4N2O  (cytosol)
   Genes: ABAYE2292

41. Ureidoglycolate hydrolase, EC 3.5.1.116, 3.5.3.19
   H2O + 2 H+ + (-)-Ureidoglycolate => CO2 + Glyoxylate + 2 Ammonium  (cytosol)
   Genes: ABAYE0127